One subsystem of ecModel_batch (SysBioChalmers/EnzymeConstrained_humanModels), a genome-scale metabolic model of Homo sapiens: 790 reactions and 31 genes (part 1 of 4).

1. (arm)
   2 H+ + O2 + testosterone => pmet_HMR_2029  (cytosol)
   Genes: CYP2J2 or CYP2U1 or CYP2S1 or CYP4F11 or CYP3A7-CYP3A51P

2. (No1)
   2.2694e-06 prot_P51589 [extracellular] + pmet_HMR_2029 [cytosol] => 19-hydroxytestosterone [cytosol] + H2O [cytosol]
   Genes: CYP2J2

3. (arm)
   19-hydroxytestosterone + 2 H+ + O2 => pmet_HMR_2030  (cytosol)
   Genes: CYP2J2 or CYP2U1 or CYP2S1 or CYP4F11 or CYP3A7-CYP3A51P

4. (No1)
   2.2694e-06 prot_P51589 [extracellular] + pmet_HMR_2030 [cytosol] => 19-oxo-testosterone [cytosol] + 2 H2O [cytosol]
   Genes: CYP2J2

5. (arm)
   19-oxo-testosterone + 2 H+ + O2 => pmet_HMR_2031  (cytosol)
   Genes: CYP2J2 or CYP2U1 or CYP2S1 or CYP4F11 or CYP3A7-CYP3A51P

6. (No1)
   2.2694e-06 prot_P51589 [extracellular] + pmet_HMR_2031 [cytosol] => estradiol-17beta [cytosol] + formate [cytosol] + H2O [cytosol]
   Genes: CYP2J2

7. (arm)
   estradiol-17beta + H+ + NADPH + O2 => pmet_HMR_2042  (cytosol)
   Genes: CYP2J2 or CYP2U1 or CYP2S1 or CYP4F11

8. (No1)
   2.1786e-05 prot_P51589 [extracellular] + pmet_HMR_2042 [cytosol] => 2-hydroxyestradiol-17beta [cytosol] + H2O [cytosol] + NADP+ [cytosol]
   Genes: CYP2J2

9. (arm)
   2-hydroxyestradiol-17beta + SAM => pmet_HMR_2045  (cytosol)
   Genes: COMT or LRRC51 or TOMT

10. (No1)
   0.00028058 prot_P21964 [extracellular] + pmet_HMR_2045 [cytosol] => 2-methoxyestradiol-17beta [cytosol] + H+ [cytosol] + SAH [cytosol]
   Genes: COMT

11. (reversible) (arm)
   2-methoxyestradiol-17beta + H+ + SAH => pmet_HMR_2045_REV  (cytosol)
   Genes: COMT or LRRC51 or TOMT

12. (reversible) (No1)
   0.00028058 prot_P21964 [extracellular] + pmet_HMR_2045_REV [cytosol] => 2-hydroxyestradiol-17beta [cytosol] + SAM [cytosol]
   Genes: COMT

13. (reversible) (arm)
   2-hydroxyestradiol-17beta + SAM => pmet_HMR_2044_REV  (cytosol)
   Genes: COMT or LRRC51 or TOMT

14. (reversible) (No1)
   0.00028058 prot_P21964 [extracellular] + pmet_HMR_2044_REV [cytosol] => 2-hydroxy-3-methoxy-17beta-estradiol [cytosol] + H+ [cytosol] + SAH [cytosol]
   Genes: COMT

15. (arm)
   2-hydroxy-3-methoxy-17beta-estradiol + H+ + SAH => pmet_HMR_2044  (cytosol)
   Genes: COMT or LRRC51 or TOMT

16. (No1)
   0.00028058 prot_P21964 [extracellular] + pmet_HMR_2044 [cytosol] => 2-hydroxyestradiol-17beta [cytosol] + SAM [cytosol]
   Genes: COMT

17. (reversible) (No1)
   2-hydroxyestradiol-17beta [cytosol] + H2O2 [cytosol] + 2.9026e-07 prot_P30041 [extracellular] => 17beta-estradiol-2,3-semiquinone [cytosol] + 2 H+ [cytosol] + H2O [cytosol]
   Genes: PRDX6

18. (No1)
   17beta-estradiol-2,3-semiquinone [cytosol] + 2 H+ [cytosol] + H2O [cytosol] + 1.3275e-08 prot_P30041 [extracellular] => 2-hydroxyestradiol-17beta [cytosol] + H2O2 [cytosol]
   Genes: PRDX6

19. (No2)
   0.00028058 prot_Q8WZ04 [extracellular] + pmet_HMR_2044 [cytosol] => 2-hydroxyestradiol-17beta [cytosol] + SAM [cytosol]
   Genes: LRRC51

20. (reversible) (No2)
   0.00028058 prot_Q8WZ04 [extracellular] + pmet_HMR_2044_REV [cytosol] => 2-hydroxy-3-methoxy-17beta-estradiol [cytosol] + H+ [cytosol] + SAH [cytosol]
   Genes: LRRC51

21. (reversible) (No2)
   0.00028058 prot_Q8WZ04 [extracellular] + pmet_HMR_2045_REV [cytosol] => 2-hydroxyestradiol-17beta [cytosol] + SAM [cytosol]
   Genes: LRRC51

22. (No2)
   0.00028058 prot_Q8WZ04 [extracellular] + pmet_HMR_2045 [cytosol] => 2-methoxyestradiol-17beta [cytosol] + H+ [cytosol] + SAH [cytosol]
   Genes: LRRC51

23. (No2)
   2.1786e-05 prot_Q7Z449 [extracellular] + pmet_HMR_2042 [cytosol] => 2-hydroxyestradiol-17beta [cytosol] + H2O [cytosol] + NADP+ [cytosol]
   Genes: CYP2U1

24. (No3)
   2.1786e-05 prot_Q96SQ9 [extracellular] + pmet_HMR_2042 [cytosol] => 2-hydroxyestradiol-17beta [cytosol] + H2O [cytosol] + NADP+ [cytosol]
   Genes: CYP2S1

25. (No4)
   0.0006065 prot_Q9HBI6 [extracellular] + pmet_HMR_2042 [cytosol] => 2-hydroxyestradiol-17beta [cytosol] + H2O [cytosol] + NADP+ [cytosol]
   Genes: CYP4F11

26. (No2)
   2.2694e-06 prot_Q7Z449 [extracellular] + pmet_HMR_2031 [cytosol] => estradiol-17beta [cytosol] + formate [cytosol] + H2O [cytosol]
   Genes: CYP2U1

27. (No3)
   2.2694e-06 prot_Q96SQ9 [extracellular] + pmet_HMR_2031 [cytosol] => estradiol-17beta [cytosol] + formate [cytosol] + H2O [cytosol]
   Genes: CYP2S1

28. (No4)
   0.0006065 prot_Q9HBI6 [extracellular] + pmet_HMR_2031 [cytosol] => estradiol-17beta [cytosol] + formate [cytosol] + H2O [cytosol]
   Genes: CYP4F11

29. (No2)
   2.2694e-06 prot_Q7Z449 [extracellular] + pmet_HMR_2030 [cytosol] => 19-oxo-testosterone [cytosol] + 2 H2O [cytosol]
   Genes: CYP2U1

30. (No3)
   2.2694e-06 prot_Q96SQ9 [extracellular] + pmet_HMR_2030 [cytosol] => 19-oxo-testosterone [cytosol] + 2 H2O [cytosol]
   Genes: CYP2S1

31. (No4)
   0.0006065 prot_Q9HBI6 [extracellular] + pmet_HMR_2030 [cytosol] => 19-oxo-testosterone [cytosol] + 2 H2O [cytosol]
   Genes: CYP4F11

32. (No2)
   2.2694e-06 prot_Q7Z449 [extracellular] + pmet_HMR_2029 [cytosol] => 19-hydroxytestosterone [cytosol] + H2O [cytosol]
   Genes: CYP2U1

33. (No3)
   2.2694e-06 prot_Q96SQ9 [extracellular] + pmet_HMR_2029 [cytosol] => 19-hydroxytestosterone [cytosol] + H2O [cytosol]
   Genes: CYP2S1

34. (No4)
   0.0006065 prot_Q9HBI6 [extracellular] + pmet_HMR_2029 [cytosol] => 19-hydroxytestosterone [cytosol] + H2O [cytosol]
   Genes: CYP4F11

35. (arm)
   4-androstene-3,17-dione + 2 H+ + O2 => pmet_HMR_2032  (cytosol)
   Genes: CYP2J2 or CYP2U1 or CYP2S1 or CYP4F11 or CYP3A7-CYP3A51P

36. (No1)
   2.2694e-06 prot_P51589 [extracellular] + pmet_HMR_2032 [cytosol] => 19-hydroxyandrostenedione [cytosol] + H2O [cytosol]
   Genes: CYP2J2

37. (arm)
   19-hydroxyandrostenedione + 2 H+ + O2 => pmet_HMR_2033  (cytosol)
   Genes: CYP2J2 or CYP2U1 or CYP2S1 or CYP4F11 or CYP3A7-CYP3A51P

38. (No1)
   2.2694e-06 prot_P51589 [extracellular] + pmet_HMR_2033 [cytosol] => 19-oxoandrostenedione [cytosol] + 2 H2O [cytosol]
   Genes: CYP2J2

39. (arm)
   19-oxoandrostenedione + 2 H+ + O2 => pmet_HMR_2034  (cytosol)
   Genes: CYP2J2 or CYP2U1 or CYP2S1 or CYP4F11 or CYP3A7-CYP3A51P

40. (No1)
   2.2694e-06 prot_P51589 [extracellular] + pmet_HMR_2034 [cytosol] => estrone [cytosol] + formate [cytosol] + H2O [cytosol]
   Genes: CYP2J2

41. (arm)
   estrone + H+ + NADPH => pmet_HMR_2036  (cytosol)
   Genes: HSD17B2 or HSD17B7 or HSD17B12 or HSD17B11 or HSD17B8

42. (No1)
   4.7893e-05 prot_P37059 [extracellular] + pmet_HMR_2036 [cytosol] => estradiol-17beta [cytosol] + NADP+ [cytosol]
   Genes: HSD17B2

43. (No2)
   4.7893e-05 prot_P56937 [extracellular] + pmet_HMR_2036 [cytosol] => estradiol-17beta [cytosol] + NADP+ [cytosol]
   Genes: HSD17B7

44. (No3)
   1.5518e-06 prot_Q53GQ0 [extracellular] + pmet_HMR_2036 [cytosol] => estradiol-17beta [cytosol] + NADP+ [cytosol]
   Genes: HSD17B12

45. (No4)
   4.7893e-05 prot_Q8NBQ5 [extracellular] + pmet_HMR_2036 [cytosol] => estradiol-17beta [cytosol] + NADP+ [cytosol]
   Genes: HSD17B11

46. (No5)
   1.5518e-06 prot_Q92506 [extracellular] + pmet_HMR_2036 [cytosol] => estradiol-17beta [cytosol] + NADP+ [cytosol]
   Genes: HSD17B8

47. (arm)
   estrone + H+ + NADPH + O2 => pmet_HMR_2053  (cytosol)
   Genes: CYP2J2 or CYP2U1 or CYP2S1 or CYP4F11

48. (No1)
   2.1786e-05 prot_P51589 [extracellular] + pmet_HMR_2053 [cytosol] => 16alpha-hydroxyestrone [cytosol] + H2O [cytosol] + NADP+ [cytosol]
   Genes: CYP2J2

49. (No2)
   2.1786e-05 prot_Q7Z449 [extracellular] + pmet_HMR_2053 [cytosol] => 16alpha-hydroxyestrone [cytosol] + H2O [cytosol] + NADP+ [cytosol]
   Genes: CYP2U1

50. (No3)
   2.1786e-05 prot_Q96SQ9 [extracellular] + pmet_HMR_2053 [cytosol] => 16alpha-hydroxyestrone [cytosol] + H2O [cytosol] + NADP+ [cytosol]
   Genes: CYP2S1

51. (No4)
   0.0006065 prot_Q9HBI6 [extracellular] + pmet_HMR_2053 [cytosol] => 16alpha-hydroxyestrone [cytosol] + H2O [cytosol] + NADP+ [cytosol]
   Genes: CYP4F11

52. (No1)
   estrone [cytosol] + H+ [cytosol] + NADPH [cytosol] + O2 [cytosol] + 2.1786e-05 prot_P08684 [extracellular] => 2-hydroxyestrone [cytosol] + H2O [cytosol] + NADP+ [cytosol]
   Genes: CYP3A4

53. (arm)
   2-hydroxyestrone + SAM => pmet_HMR_2058  (cytosol)
   Genes: COMT or LRRC51 or TOMT

54. (No1)
   0.00028058 prot_P21964 [extracellular] + pmet_HMR_2058 [cytosol] => 2-methoxyestrone [cytosol] + H+ [cytosol] + SAH [cytosol]
   Genes: COMT

55. (reversible) (arm)
   2-methoxyestrone + H+ + SAH => pmet_HMR_2058_REV  (cytosol)
   Genes: COMT or LRRC51 or TOMT

56. (reversible) (No1)
   0.00028058 prot_P21964 [extracellular] + pmet_HMR_2058_REV [cytosol] => 2-hydroxyestrone [cytosol] + SAM [cytosol]
   Genes: COMT

57. (No1)
   2-hydroxyestrone [cytosol] + H2O2 [cytosol] + 2.9026e-07 prot_P30041 [extracellular] => estrone-2,3-semiquinone [cytosol] + 2 H+ [cytosol] + H2O [cytosol]
   Genes: PRDX6

58. (reversible) (No1)
   estrone-2,3-semiquinone [cytosol] + 2 H+ [cytosol] + H2O [cytosol] + 1.3275e-08 prot_P30041 [extracellular] => 2-hydroxyestrone [cytosol] + H2O2 [cytosol]
   Genes: PRDX6

59. (reversible) (arm)
   2-hydroxyestrone + SAM => pmet_HMR_2060_REV  (cytosol)
   Genes: COMT or LRRC51 or TOMT

60. (reversible) (No1)
   0.00028058 prot_P21964 [extracellular] + pmet_HMR_2060_REV [cytosol] => 2-hydroxy-3-methoxyestrone [cytosol] + H+ [cytosol] + SAH [cytosol]
   Genes: COMT

61. (arm)
   2-hydroxy-3-methoxyestrone + H+ + SAH => pmet_HMR_2060  (cytosol)
   Genes: COMT or LRRC51 or TOMT

62. (No1)
   0.00028058 prot_P21964 [extracellular] + pmet_HMR_2060 [cytosol] => 2-hydroxyestrone [cytosol] + SAM [cytosol]
   Genes: COMT

63. (No2)
   0.00028058 prot_Q8WZ04 [extracellular] + pmet_HMR_2060 [cytosol] => 2-hydroxyestrone [cytosol] + SAM [cytosol]
   Genes: LRRC51

64. (reversible) (No2)
   0.00028058 prot_Q8WZ04 [extracellular] + pmet_HMR_2060_REV [cytosol] => 2-hydroxy-3-methoxyestrone [cytosol] + H+ [cytosol] + SAH [cytosol]
   Genes: LRRC51

65. (reversible) (No2)
   0.00028058 prot_Q8WZ04 [extracellular] + pmet_HMR_2058_REV [cytosol] => 2-hydroxyestrone [cytosol] + SAM [cytosol]
   Genes: LRRC51

66. (No2)
   0.00028058 prot_Q8WZ04 [extracellular] + pmet_HMR_2058 [cytosol] => 2-methoxyestrone [cytosol] + H+ [cytosol] + SAH [cytosol]
   Genes: LRRC51

67. (No2)
   2.2694e-06 prot_Q7Z449 [extracellular] + pmet_HMR_2034 [cytosol] => estrone [cytosol] + formate [cytosol] + H2O [cytosol]
   Genes: CYP2U1

68. (No3)
   2.2694e-06 prot_Q96SQ9 [extracellular] + pmet_HMR_2034 [cytosol] => estrone [cytosol] + formate [cytosol] + H2O [cytosol]
   Genes: CYP2S1

69. (No4)
   0.0006065 prot_Q9HBI6 [extracellular] + pmet_HMR_2034 [cytosol] => estrone [cytosol] + formate [cytosol] + H2O [cytosol]
   Genes: CYP4F11

70. (No2)
   2.2694e-06 prot_Q7Z449 [extracellular] + pmet_HMR_2033 [cytosol] => 19-oxoandrostenedione [cytosol] + 2 H2O [cytosol]
   Genes: CYP2U1

71. (No3)
   2.2694e-06 prot_Q96SQ9 [extracellular] + pmet_HMR_2033 [cytosol] => 19-oxoandrostenedione [cytosol] + 2 H2O [cytosol]
   Genes: CYP2S1

72. (No4)
   0.0006065 prot_Q9HBI6 [extracellular] + pmet_HMR_2033 [cytosol] => 19-oxoandrostenedione [cytosol] + 2 H2O [cytosol]
   Genes: CYP4F11

73. (No2)
   2.2694e-06 prot_Q7Z449 [extracellular] + pmet_HMR_2032 [cytosol] => 19-hydroxyandrostenedione [cytosol] + H2O [cytosol]
   Genes: CYP2U1

74. (No3)
   2.2694e-06 prot_Q96SQ9 [extracellular] + pmet_HMR_2032 [cytosol] => 19-hydroxyandrostenedione [cytosol] + H2O [cytosol]
   Genes: CYP2S1

75. (No4)
   0.0006065 prot_Q9HBI6 [extracellular] + pmet_HMR_2032 [cytosol] => 19-hydroxyandrostenedione [cytosol] + H2O [cytosol]
   Genes: CYP4F11

76. (arm)
   estrone 3-sulfate + H2O => pmet_HMR_2038  (cytosol)
   Genes: ARSD or ARSL

77. (No1)
   pmet_HMR_2038 [cytosol] + 1.6534e-05 prot_P51689 [extracellular] => estrone [cytosol] + H+ [cytosol] + sulfate [cytosol]
   Genes: ARSD

78. (No2)
   pmet_HMR_2038 [cytosol] + 1.6534e-05 prot_P51690 [extracellular] => estrone [cytosol] + H+ [cytosol] + sulfate [cytosol]
   Genes: ARSL

79. (arm)
   estradiol-17beta + H+ + NADPH + O2 => pmet_HMR_2043  (endoplasmic reticulum)
   Genes: CYP2J2 or CYP2U1 or CYP2S1 or CYP4F11

80. (No1)
   2.1786e-05 prot_P51589 [extracellular] + pmet_HMR_2043 [endoplasmic reticulum] => 2-hydroxyestradiol-17beta [endoplasmic reticulum] + H2O [endoplasmic reticulum] + NADP+ [endoplasmic reticulum]
   Genes: CYP2J2

81. (No2)
   2.1786e-05 prot_Q7Z449 [extracellular] + pmet_HMR_2043 [endoplasmic reticulum] => 2-hydroxyestradiol-17beta [endoplasmic reticulum] + H2O [endoplasmic reticulum] + NADP+ [endoplasmic reticulum]
   Genes: CYP2U1

82. (No3)
   2.1786e-05 prot_Q96SQ9 [extracellular] + pmet_HMR_2043 [endoplasmic reticulum] => 2-hydroxyestradiol-17beta [endoplasmic reticulum] + H2O [endoplasmic reticulum] + NADP+ [endoplasmic reticulum]
   Genes: CYP2S1

83. (No4)
   0.0006065 prot_Q9HBI6 [extracellular] + pmet_HMR_2043 [endoplasmic reticulum] => 2-hydroxyestradiol-17beta [endoplasmic reticulum] + H2O [endoplasmic reticulum] + NADP+ [endoplasmic reticulum]
   Genes: CYP4F11

84. (arm)
   estrone + H+ + NADPH + O2 => pmet_HMR_2054  (endoplasmic reticulum)
   Genes: CYP2J2 or CYP2U1 or CYP2S1 or CYP4F11

85. (No1)
   2.1786e-05 prot_P51589 [extracellular] + pmet_HMR_2054 [endoplasmic reticulum] => 16alpha-hydroxyestrone [endoplasmic reticulum] + H2O [endoplasmic reticulum] + NADP+ [endoplasmic reticulum]
   Genes: CYP2J2

86. (No2)
   2.1786e-05 prot_Q7Z449 [extracellular] + pmet_HMR_2054 [endoplasmic reticulum] => 16alpha-hydroxyestrone [endoplasmic reticulum] + H2O [endoplasmic reticulum] + NADP+ [endoplasmic reticulum]
   Genes: CYP2U1

87. (No3)
   2.1786e-05 prot_Q96SQ9 [extracellular] + pmet_HMR_2054 [endoplasmic reticulum] => 16alpha-hydroxyestrone [endoplasmic reticulum] + H2O [endoplasmic reticulum] + NADP+ [endoplasmic reticulum]
   Genes: CYP2S1

88. (No4)
   0.0006065 prot_Q9HBI6 [extracellular] + pmet_HMR_2054 [endoplasmic reticulum] => 16alpha-hydroxyestrone [endoplasmic reticulum] + H2O [endoplasmic reticulum] + NADP+ [endoplasmic reticulum]
   Genes: CYP4F11

89. (arm)
   4-hydroxy-17beta-estradiol + SAM => pmet_HMR_2048  (cytosol)
   Genes: COMT or LRRC51 or TOMT

90. (No1)
   0.00028058 prot_P21964 [extracellular] + pmet_HMR_2048 [cytosol] => 4-methoxy-17beta-estradiol [cytosol] + H+ [cytosol] + SAH [cytosol]
   Genes: COMT

91. (reversible) (arm)
   4-methoxy-17beta-estradiol + H+ + SAH => pmet_HMR_2048_REV  (cytosol)
   Genes: COMT or LRRC51 or TOMT

92. (reversible) (No1)
   0.00028058 prot_P21964 [extracellular] + pmet_HMR_2048_REV [cytosol] => 4-hydroxy-17beta-estradiol [cytosol] + SAM [cytosol]
   Genes: COMT

93. (reversible) (No1)
   4-hydroxy-17beta-estradiol [cytosol] + H2O2 [cytosol] + 2.9026e-07 prot_P30041 [extracellular] => 17beta-estradiol-3,4-semiquinone [cytosol] + 2 H2O [cytosol]
   Genes: PRDX6

94. (No1)
   17beta-estradiol-3,4-semiquinone [cytosol] + 2 H2O [cytosol] + 1.3275e-08 prot_P30041 [extracellular] => 4-hydroxy-17beta-estradiol [cytosol] + H2O2 [cytosol]
   Genes: PRDX6

95. (reversible) (No2)
   0.00028058 prot_Q8WZ04 [extracellular] + pmet_HMR_2048_REV [cytosol] => 4-hydroxy-17beta-estradiol [cytosol] + SAM [cytosol]
   Genes: LRRC51

96. (No2)
   0.00028058 prot_Q8WZ04 [extracellular] + pmet_HMR_2048 [cytosol] => 4-methoxy-17beta-estradiol [cytosol] + H+ [cytosol] + SAH [cytosol]
   Genes: LRRC51

97. (arm)
   4-hydroxyestrone + SAM => pmet_HMR_2052  (cytosol)
   Genes: COMT or LRRC51 or TOMT

98. (No1)
   0.00028058 prot_P21964 [extracellular] + pmet_HMR_2052 [cytosol] => 4-methoxyestrone [cytosol] + H+ [cytosol] + SAH [cytosol]
   Genes: COMT

99. (reversible) (arm)
   4-methoxyestrone + H+ + SAH => pmet_HMR_2052_REV  (cytosol)
   Genes: COMT or LRRC51 or TOMT

100. (reversible) (No1)
   0.00028058 prot_P21964 [extracellular] + pmet_HMR_2052_REV [cytosol] => 4-hydroxyestrone [cytosol] + SAM [cytosol]
   Genes: COMT

101. (No1)
   4-hydroxyestrone [cytosol] + H2O2 [cytosol] + 2.9026e-07 prot_P30041 [extracellular] => estrone-3,4-semiquinone [cytosol] + 2 H+ [cytosol] + H2O [cytosol]
   Genes: PRDX6

102. (reversible) (No1)
   estrone-3,4-semiquinone [cytosol] + 2 H+ [cytosol] + H2O [cytosol] + 1.3275e-08 prot_P30041 [extracellular] => 4-hydroxyestrone [cytosol] + H2O2 [cytosol]
   Genes: PRDX6

103. (reversible) (No2)
   0.00028058 prot_Q8WZ04 [extracellular] + pmet_HMR_2052_REV [cytosol] => 4-hydroxyestrone [cytosol] + SAM [cytosol]
   Genes: LRRC51

104. (No2)
   0.00028058 prot_Q8WZ04 [extracellular] + pmet_HMR_2052 [cytosol] => 4-methoxyestrone [cytosol] + H+ [cytosol] + SAH [cytosol]
   Genes: LRRC51

105. (arm)
   2-hydroxyestrone + SAM => pmet_HMR_2059  (endoplasmic reticulum)
   Genes: COMT or LRRC51 or TOMT

106. (No1)
   0.00028058 prot_P21964 [extracellular] + pmet_HMR_2059 [endoplasmic reticulum] => 2-methoxyestrone [endoplasmic reticulum] + H+ [endoplasmic reticulum] + SAH [endoplasmic reticulum]
   Genes: COMT

107. (reversible) (arm)
   2-methoxyestrone + H+ + SAH => pmet_HMR_2059_REV  (endoplasmic reticulum)
   Genes: COMT or LRRC51 or TOMT

108. (reversible) (No1)
   0.00028058 prot_P21964 [extracellular] + pmet_HMR_2059_REV [endoplasmic reticulum] => 2-hydroxyestrone [endoplasmic reticulum] + SAM [endoplasmic reticulum]
   Genes: COMT

109. (No1)
   2-hydroxyestrone [endoplasmic reticulum] + H2O2 [endoplasmic reticulum] + 2.9026e-07 prot_P30041 [extracellular] => estrone-2,3-semiquinone [endoplasmic reticulum] + 2 H+ [endoplasmic reticulum] + H2O [endoplasmic reticulum]
   Genes: PRDX6

110. (reversible) (No1)
   estrone-2,3-semiquinone [endoplasmic reticulum] + 2 H+ [endoplasmic reticulum] + H2O [endoplasmic reticulum] + 1.3275e-08 prot_P30041 [extracellular] => 2-hydroxyestrone [endoplasmic reticulum] + H2O2 [endoplasmic reticulum]
   Genes: PRDX6

111. (reversible) (No2)
   0.00028058 prot_Q8WZ04 [extracellular] + pmet_HMR_2059_REV [endoplasmic reticulum] => 2-hydroxyestrone [endoplasmic reticulum] + SAM [endoplasmic reticulum]
   Genes: LRRC51

112. (No2)
   0.00028058 prot_Q8WZ04 [extracellular] + pmet_HMR_2059 [endoplasmic reticulum] => 2-methoxyestrone [endoplasmic reticulum] + H+ [endoplasmic reticulum] + SAH [endoplasmic reticulum]
   Genes: LRRC51

113. (arm)
   2-hydroxyestrone-1-S-glutathione => pmet_HMR_2068  (cytosol)
   Genes: MGST1 or GSTO2 or GSTP1 or MGST2 or GSTT2 or GSTZ1 or GSTT2B or GSTM3 or MGST3 or GSTO1 or GSTM4 or GSTA4 or GSTK1 or GSTM2

114. (No1)
   2.8935e-08 prot_P10620 [extracellular] + pmet_HMR_2068 [cytosol] => estrone-2,3-quinone [cytosol] + GSH [cytosol]
   Genes: MGST1

115. (reversible) (arm)
   estrone-2,3-quinone + GSH => pmet_HMR_2068_REV  (cytosol)
   Genes: MGST1 or GSTO2 or GSTP1 or MGST2 or GSTT2 or GSTZ1 or GSTT2B or GSTM3 or MGST3 or GSTO1 or GSTM4 or GSTA4 or GSTK1 or GSTM2

116. (reversible) (No1)
   2.0276e-07 prot_P10620 [extracellular] + pmet_HMR_2068_REV [cytosol] => 2-hydroxyestrone-1-S-glutathione [cytosol]
   Genes: MGST1

117. (reversible) (No2)
   2.0276e-07 prot_Q9H4Y5 [extracellular] + pmet_HMR_2068_REV [cytosol] => 2-hydroxyestrone-1-S-glutathione [cytosol]
   Genes: GSTO2

118. (reversible) (No3)
   2.0276e-07 prot_P09211 [extracellular] + pmet_HMR_2068_REV [cytosol] => 2-hydroxyestrone-1-S-glutathione [cytosol]
   Genes: GSTP1

119. (reversible) (No4)
   2.0276e-07 prot_Q99735 [extracellular] + pmet_HMR_2068_REV [cytosol] => 2-hydroxyestrone-1-S-glutathione [cytosol]
   Genes: MGST2

120. (reversible) (No5)
   2.0276e-07 prot_O43708 [extracellular] + pmet_HMR_2068_REV [cytosol] => 2-hydroxyestrone-1-S-glutathione [cytosol]
   Genes: GSTZ1

121. (reversible) (No6)
   2.0276e-07 prot_P0CG30 [extracellular] + pmet_HMR_2068_REV [cytosol] => 2-hydroxyestrone-1-S-glutathione [cytosol]
   Genes: GSTT2B

122. (reversible) (No7)
   2.0276e-07 prot_P21266 [extracellular] + pmet_HMR_2068_REV [cytosol] => 2-hydroxyestrone-1-S-glutathione [cytosol]
   Genes: GSTM3

123. (reversible) (No8)
   2.0276e-07 prot_O14880 [extracellular] + pmet_HMR_2068_REV [cytosol] => 2-hydroxyestrone-1-S-glutathione [cytosol]
   Genes: MGST3

124. (reversible) (No9)
   2.0276e-07 prot_P78417 [extracellular] + pmet_HMR_2068_REV [cytosol] => 2-hydroxyestrone-1-S-glutathione [cytosol]
   Genes: GSTO1

125. (reversible) (No10)
   2.0276e-07 prot_Q03013 [extracellular] + pmet_HMR_2068_REV [cytosol] => 2-hydroxyestrone-1-S-glutathione [cytosol]
   Genes: GSTM4

126. (reversible) (No11)
   2.0276e-07 prot_O15217 [extracellular] + pmet_HMR_2068_REV [cytosol] => 2-hydroxyestrone-1-S-glutathione [cytosol]
   Genes: GSTA4

127. (reversible) (No12)
   2.0276e-07 prot_Q9Y2Q3 [extracellular] + pmet_HMR_2068_REV [cytosol] => 2-hydroxyestrone-1-S-glutathione [cytosol]
   Genes: GSTK1

128. (reversible) (No13)
   2.0276e-07 prot_P28161 [extracellular] + pmet_HMR_2068_REV [cytosol] => 2-hydroxyestrone-1-S-glutathione [cytosol]
   Genes: GSTM2

129. (reversible) (arm)
   estrone-2,3-quinone + GSH => pmet_HMR_2072_REV  (cytosol)
   Genes: MGST1 or GSTO2 or GSTP1 or MGST2 or GSTT2 or GSTZ1 or GSTT2B or GSTM3 or MGST3 or GSTO1 or GSTM4 or GSTA4 or GSTK1 or GSTM2

130. (reversible) (No1)
   2.0276e-07 prot_P10620 [extracellular] + pmet_HMR_2072_REV [cytosol] => 2-hydroxyestrone-4-S-glutathione [cytosol]
   Genes: MGST1

131. (arm)
   2-hydroxyestrone-4-S-glutathione => pmet_HMR_2072  (cytosol)
   Genes: MGST1 or GSTO2 or GSTP1 or MGST2 or GSTT2 or GSTZ1 or GSTT2B or GSTM3 or MGST3 or GSTO1 or GSTM4 or GSTA4 or GSTK1 or GSTM2

132. (No1)
   2.8935e-08 prot_P10620 [extracellular] + pmet_HMR_2072 [cytosol] => estrone-2,3-quinone [cytosol] + GSH [cytosol]
   Genes: MGST1

133. (arm)
   17beta-estradiol-3,4-quinone + GSH => pmet_HMR_2095  (cytosol)
   Genes: MGST1 or GSTO2 or GSTP1 or MGST2 or GSTT2 or GSTZ1 or GSTT2B or GSTM3 or MGST3 or GSTO1 or GSTM4 or GSTA4 or GSTK1 or GSTM2

134. (No1)
   2.0276e-07 prot_P10620 [extracellular] + pmet_HMR_2095 [cytosol] => 4-hydroxy-17beta-estradiol-2-S-glutathione [cytosol]
   Genes: MGST1

135. (reversible) (arm)
   4-hydroxy-17beta-estradiol-2-S-glutathione => pmet_HMR_2095_REV  (cytosol)
   Genes: MGST1 or GSTO2 or GSTP1 or MGST2 or GSTT2 or GSTZ1 or GSTT2B or GSTM3 or MGST3 or GSTO1 or GSTM4 or GSTA4 or GSTK1 or GSTM2

136. (reversible) (No1)
   2.8935e-08 prot_P10620 [extracellular] + pmet_HMR_2095_REV [cytosol] => 17beta-estradiol-3,4-quinone [cytosol] + GSH [cytosol]
   Genes: MGST1

137. (arm)
   17beta-estradiol-2,3-quinone + GSH => pmet_HMR_2106  (cytosol)
   Genes: MGST1 or GSTO2 or GSTP1 or MGST2 or GSTT2 or GSTZ1 or GSTT2B or GSTM3 or MGST3 or GSTO1 or GSTM4 or GSTA4 or GSTK1 or GSTM2

138. (No1)
   2.0276e-07 prot_P10620 [extracellular] + pmet_HMR_2106 [cytosol] => 2-hydroxy-17beta-estradiol-4-S-glutathione [cytosol]
   Genes: MGST1

139. (reversible) (arm)
   2-hydroxy-17beta-estradiol-4-S-glutathione => pmet_HMR_2106_REV  (cytosol)
   Genes: MGST1 or GSTO2 or GSTP1 or MGST2 or GSTT2 or GSTZ1 or GSTT2B or GSTM3 or MGST3 or GSTO1 or GSTM4 or GSTA4 or GSTK1 or GSTM2

140. (reversible) (No1)
   2.8935e-08 prot_P10620 [extracellular] + pmet_HMR_2106_REV [cytosol] => 17beta-estradiol-2,3-quinone [cytosol] + GSH [cytosol]
   Genes: MGST1

141. (arm)
   17beta-estradiol-2,3-quinone + GSH => pmet_HMR_2110  (cytosol)
   Genes: MGST1 or GSTO2 or GSTP1 or MGST2 or GSTT2 or GSTZ1 or GSTT2B or GSTM3 or MGST3 or GSTO1 or GSTM4 or GSTA4 or GSTK1 or GSTM2

142. (No1)
   2.0276e-07 prot_P10620 [extracellular] + pmet_HMR_2110 [cytosol] => 2-hydroxy-17beta-estradiol-1-S-glutathione [cytosol]
   Genes: MGST1

143. (reversible) (arm)
   2-hydroxy-17beta-estradiol-1-S-glutathione => pmet_HMR_2110_REV  (cytosol)
   Genes: MGST1 or GSTO2 or GSTP1 or MGST2 or GSTT2 or GSTZ1 or GSTT2B or GSTM3 or MGST3 or GSTO1 or GSTM4 or GSTA4 or GSTK1 or GSTM2

144. (reversible) (No1)
   2.8935e-08 prot_P10620 [extracellular] + pmet_HMR_2110_REV [cytosol] => 17beta-estradiol-2,3-quinone [cytosol] + GSH [cytosol]
   Genes: MGST1

145. (reversible) (arm)
   estrone-3,4-quinone + GSH => pmet_HMR_2083_REV  (cytosol)
   Genes: MGST1 or GSTO2 or GSTP1 or MGST2 or GSTT2 or GSTZ1 or GSTT2B or GSTM3 or MGST3 or GSTO1 or GSTM4 or GSTA4 or GSTK1 or GSTM2

146. (reversible) (No1)
   2.0276e-07 prot_P10620 [extracellular] + pmet_HMR_2083_REV [cytosol] => 4-hydroxyestrone-2-S-glutathione [cytosol]
   Genes: MGST1

147. (arm)
   4-hydroxyestrone-2-S-glutathione => pmet_HMR_2083  (cytosol)
   Genes: MGST1 or GSTO2 or GSTP1 or MGST2 or GSTT2 or GSTZ1 or GSTT2B or GSTM3 or MGST3 or GSTO1 or GSTM4 or GSTA4 or GSTK1 or GSTM2

148. (No1)
   2.8935e-08 prot_P10620 [extracellular] + pmet_HMR_2083 [cytosol] => estrone-3,4-quinone [cytosol] + GSH [cytosol]
   Genes: MGST1

149. (No2)
   2.8935e-08 prot_Q9H4Y5 [extracellular] + pmet_HMR_2083 [cytosol] => estrone-3,4-quinone [cytosol] + GSH [cytosol]
   Genes: GSTO2

150. (No3)
   2.8935e-08 prot_P09211 [extracellular] + pmet_HMR_2083 [cytosol] => estrone-3,4-quinone [cytosol] + GSH [cytosol]
   Genes: GSTP1

151. (No4)
   2.8935e-08 prot_Q99735 [extracellular] + pmet_HMR_2083 [cytosol] => estrone-3,4-quinone [cytosol] + GSH [cytosol]
   Genes: MGST2

152. (No5)
   2.8935e-08 prot_O43708 [extracellular] + pmet_HMR_2083 [cytosol] => estrone-3,4-quinone [cytosol] + GSH [cytosol]
   Genes: GSTZ1

153. (No6)
   2.8935e-08 prot_P0CG30 [extracellular] + pmet_HMR_2083 [cytosol] => estrone-3,4-quinone [cytosol] + GSH [cytosol]
   Genes: GSTT2B

154. (No7)
   2.8935e-08 prot_P21266 [extracellular] + pmet_HMR_2083 [cytosol] => estrone-3,4-quinone [cytosol] + GSH [cytosol]
   Genes: GSTM3

155. (No8)
   2.8935e-08 prot_O14880 [extracellular] + pmet_HMR_2083 [cytosol] => estrone-3,4-quinone [cytosol] + GSH [cytosol]
   Genes: MGST3

156. (No9)
   2.8935e-08 prot_P78417 [extracellular] + pmet_HMR_2083 [cytosol] => estrone-3,4-quinone [cytosol] + GSH [cytosol]
   Genes: GSTO1

157. (No10)
   2.8935e-08 prot_Q03013 [extracellular] + pmet_HMR_2083 [cytosol] => estrone-3,4-quinone [cytosol] + GSH [cytosol]
   Genes: GSTM4

158. (No11)
   2.8935e-08 prot_O15217 [extracellular] + pmet_HMR_2083 [cytosol] => estrone-3,4-quinone [cytosol] + GSH [cytosol]
   Genes: GSTA4

159. (No12)
   2.8935e-08 prot_Q9Y2Q3 [extracellular] + pmet_HMR_2083 [cytosol] => estrone-3,4-quinone [cytosol] + GSH [cytosol]
   Genes: GSTK1

160. (No13)
   2.8935e-08 prot_P28161 [extracellular] + pmet_HMR_2083 [cytosol] => estrone-3,4-quinone [cytosol] + GSH [cytosol]
   Genes: GSTM2

161. (reversible) (No2)
   2.0276e-07 prot_Q9H4Y5 [extracellular] + pmet_HMR_2083_REV [cytosol] => 4-hydroxyestrone-2-S-glutathione [cytosol]
   Genes: GSTO2

162. (reversible) (No3)
   2.0276e-07 prot_P09211 [extracellular] + pmet_HMR_2083_REV [cytosol] => 4-hydroxyestrone-2-S-glutathione [cytosol]
   Genes: GSTP1

163. (reversible) (No4)
   2.0276e-07 prot_Q99735 [extracellular] + pmet_HMR_2083_REV [cytosol] => 4-hydroxyestrone-2-S-glutathione [cytosol]
   Genes: MGST2

164. (reversible) (No5)
   2.0276e-07 prot_O43708 [extracellular] + pmet_HMR_2083_REV [cytosol] => 4-hydroxyestrone-2-S-glutathione [cytosol]
   Genes: GSTZ1

165. (reversible) (No6)
   2.0276e-07 prot_P0CG30 [extracellular] + pmet_HMR_2083_REV [cytosol] => 4-hydroxyestrone-2-S-glutathione [cytosol]
   Genes: GSTT2B

166. (reversible) (No7)
   2.0276e-07 prot_P21266 [extracellular] + pmet_HMR_2083_REV [cytosol] => 4-hydroxyestrone-2-S-glutathione [cytosol]
   Genes: GSTM3

167. (reversible) (No8)
   2.0276e-07 prot_O14880 [extracellular] + pmet_HMR_2083_REV [cytosol] => 4-hydroxyestrone-2-S-glutathione [cytosol]
   Genes: MGST3

168. (reversible) (No9)
   2.0276e-07 prot_P78417 [extracellular] + pmet_HMR_2083_REV [cytosol] => 4-hydroxyestrone-2-S-glutathione [cytosol]
   Genes: GSTO1

169. (reversible) (No10)
   2.0276e-07 prot_Q03013 [extracellular] + pmet_HMR_2083_REV [cytosol] => 4-hydroxyestrone-2-S-glutathione [cytosol]
   Genes: GSTM4

170. (reversible) (No11)
   2.0276e-07 prot_O15217 [extracellular] + pmet_HMR_2083_REV [cytosol] => 4-hydroxyestrone-2-S-glutathione [cytosol]
   Genes: GSTA4

171. (reversible) (No12)
   2.0276e-07 prot_Q9Y2Q3 [extracellular] + pmet_HMR_2083_REV [cytosol] => 4-hydroxyestrone-2-S-glutathione [cytosol]
   Genes: GSTK1

172. (reversible) (No13)
   2.0276e-07 prot_P28161 [extracellular] + pmet_HMR_2083_REV [cytosol] => 4-hydroxyestrone-2-S-glutathione [cytosol]
   Genes: GSTM2

173. (reversible) (No2)
   2.8935e-08 prot_Q9H4Y5 [extracellular] + pmet_HMR_2110_REV [cytosol] => 17beta-estradiol-2,3-quinone [cytosol] + GSH [cytosol]
   Genes: GSTO2

174. (reversible) (No3)
   2.8935e-08 prot_P09211 [extracellular] + pmet_HMR_2110_REV [cytosol] => 17beta-estradiol-2,3-quinone [cytosol] + GSH [cytosol]
   Genes: GSTP1

175. (reversible) (No4)
   2.8935e-08 prot_Q99735 [extracellular] + pmet_HMR_2110_REV [cytosol] => 17beta-estradiol-2,3-quinone [cytosol] + GSH [cytosol]
   Genes: MGST2

176. (reversible) (No5)
   2.8935e-08 prot_O43708 [extracellular] + pmet_HMR_2110_REV [cytosol] => 17beta-estradiol-2,3-quinone [cytosol] + GSH [cytosol]
   Genes: GSTZ1

177. (reversible) (No6)
   2.8935e-08 prot_P0CG30 [extracellular] + pmet_HMR_2110_REV [cytosol] => 17beta-estradiol-2,3-quinone [cytosol] + GSH [cytosol]
   Genes: GSTT2B

178. (reversible) (No7)
   2.8935e-08 prot_P21266 [extracellular] + pmet_HMR_2110_REV [cytosol] => 17beta-estradiol-2,3-quinone [cytosol] + GSH [cytosol]
   Genes: GSTM3

179. (reversible) (No8)
   2.8935e-08 prot_O14880 [extracellular] + pmet_HMR_2110_REV [cytosol] => 17beta-estradiol-2,3-quinone [cytosol] + GSH [cytosol]
   Genes: MGST3

180. (reversible) (No9)
   2.8935e-08 prot_P78417 [extracellular] + pmet_HMR_2110_REV [cytosol] => 17beta-estradiol-2,3-quinone [cytosol] + GSH [cytosol]
   Genes: GSTO1

181. (reversible) (No10)
   2.8935e-08 prot_Q03013 [extracellular] + pmet_HMR_2110_REV [cytosol] => 17beta-estradiol-2,3-quinone [cytosol] + GSH [cytosol]
   Genes: GSTM4

182. (reversible) (No11)
   2.8935e-08 prot_O15217 [extracellular] + pmet_HMR_2110_REV [cytosol] => 17beta-estradiol-2,3-quinone [cytosol] + GSH [cytosol]
   Genes: GSTA4

183. (reversible) (No12)
   2.8935e-08 prot_Q9Y2Q3 [extracellular] + pmet_HMR_2110_REV [cytosol] => 17beta-estradiol-2,3-quinone [cytosol] + GSH [cytosol]
   Genes: GSTK1

184. (reversible) (No13)
   2.8935e-08 prot_P28161 [extracellular] + pmet_HMR_2110_REV [cytosol] => 17beta-estradiol-2,3-quinone [cytosol] + GSH [cytosol]
   Genes: GSTM2

185. (No2)
   2.0276e-07 prot_Q9H4Y5 [extracellular] + pmet_HMR_2110 [cytosol] => 2-hydroxy-17beta-estradiol-1-S-glutathione [cytosol]
   Genes: GSTO2

186. (No3)
   2.0276e-07 prot_P09211 [extracellular] + pmet_HMR_2110 [cytosol] => 2-hydroxy-17beta-estradiol-1-S-glutathione [cytosol]
   Genes: GSTP1

187. (No4)
   2.0276e-07 prot_Q99735 [extracellular] + pmet_HMR_2110 [cytosol] => 2-hydroxy-17beta-estradiol-1-S-glutathione [cytosol]
   Genes: MGST2

188. (No5)
   2.0276e-07 prot_O43708 [extracellular] + pmet_HMR_2110 [cytosol] => 2-hydroxy-17beta-estradiol-1-S-glutathione [cytosol]
   Genes: GSTZ1

189. (No6)
   2.0276e-07 prot_P0CG30 [extracellular] + pmet_HMR_2110 [cytosol] => 2-hydroxy-17beta-estradiol-1-S-glutathione [cytosol]
   Genes: GSTT2B

190. (No7)
   2.0276e-07 prot_P21266 [extracellular] + pmet_HMR_2110 [cytosol] => 2-hydroxy-17beta-estradiol-1-S-glutathione [cytosol]
   Genes: GSTM3

191. (No8)
   2.0276e-07 prot_O14880 [extracellular] + pmet_HMR_2110 [cytosol] => 2-hydroxy-17beta-estradiol-1-S-glutathione [cytosol]
   Genes: MGST3

192. (No9)
   2.0276e-07 prot_P78417 [extracellular] + pmet_HMR_2110 [cytosol] => 2-hydroxy-17beta-estradiol-1-S-glutathione [cytosol]
   Genes: GSTO1

193. (No10)
   2.0276e-07 prot_Q03013 [extracellular] + pmet_HMR_2110 [cytosol] => 2-hydroxy-17beta-estradiol-1-S-glutathione [cytosol]
   Genes: GSTM4

194. (No11)
   2.0276e-07 prot_O15217 [extracellular] + pmet_HMR_2110 [cytosol] => 2-hydroxy-17beta-estradiol-1-S-glutathione [cytosol]
   Genes: GSTA4

195. (No12)
   2.0276e-07 prot_Q9Y2Q3 [extracellular] + pmet_HMR_2110 [cytosol] => 2-hydroxy-17beta-estradiol-1-S-glutathione [cytosol]
   Genes: GSTK1

196. (No13)
   2.0276e-07 prot_P28161 [extracellular] + pmet_HMR_2110 [cytosol] => 2-hydroxy-17beta-estradiol-1-S-glutathione [cytosol]
   Genes: GSTM2

197. (reversible) (No2)
   2.8935e-08 prot_Q9H4Y5 [extracellular] + pmet_HMR_2106_REV [cytosol] => 17beta-estradiol-2,3-quinone [cytosol] + GSH [cytosol]
   Genes: GSTO2

198. (reversible) (No3)
   2.8935e-08 prot_P09211 [extracellular] + pmet_HMR_2106_REV [cytosol] => 17beta-estradiol-2,3-quinone [cytosol] + GSH [cytosol]
   Genes: GSTP1

199. (reversible) (No4)
   2.8935e-08 prot_Q99735 [extracellular] + pmet_HMR_2106_REV [cytosol] => 17beta-estradiol-2,3-quinone [cytosol] + GSH [cytosol]
   Genes: MGST2

200. (reversible) (No5)
   2.8935e-08 prot_O43708 [extracellular] + pmet_HMR_2106_REV [cytosol] => 17beta-estradiol-2,3-quinone [cytosol] + GSH [cytosol]
   Genes: GSTZ1

201. (reversible) (No6)
   2.8935e-08 prot_P0CG30 [extracellular] + pmet_HMR_2106_REV [cytosol] => 17beta-estradiol-2,3-quinone [cytosol] + GSH [cytosol]
   Genes: GSTT2B

202. (reversible) (No7)
   2.8935e-08 prot_P21266 [extracellular] + pmet_HMR_2106_REV [cytosol] => 17beta-estradiol-2,3-quinone [cytosol] + GSH [cytosol]
   Genes: GSTM3

203. (reversible) (No8)
   2.8935e-08 prot_O14880 [extracellular] + pmet_HMR_2106_REV [cytosol] => 17beta-estradiol-2,3-quinone [cytosol] + GSH [cytosol]
   Genes: MGST3

204. (reversible) (No9)
   2.8935e-08 prot_P78417 [extracellular] + pmet_HMR_2106_REV [cytosol] => 17beta-estradiol-2,3-quinone [cytosol] + GSH [cytosol]
   Genes: GSTO1

205. (reversible) (No10)
   2.8935e-08 prot_Q03013 [extracellular] + pmet_HMR_2106_REV [cytosol] => 17beta-estradiol-2,3-quinone [cytosol] + GSH [cytosol]
   Genes: GSTM4

206. (reversible) (No11)
   2.8935e-08 prot_O15217 [extracellular] + pmet_HMR_2106_REV [cytosol] => 17beta-estradiol-2,3-quinone [cytosol] + GSH [cytosol]
   Genes: GSTA4

207. (reversible) (No12)
   2.8935e-08 prot_Q9Y2Q3 [extracellular] + pmet_HMR_2106_REV [cytosol] => 17beta-estradiol-2,3-quinone [cytosol] + GSH [cytosol]
   Genes: GSTK1

208. (reversible) (No13)
   2.8935e-08 prot_P28161 [extracellular] + pmet_HMR_2106_REV [cytosol] => 17beta-estradiol-2,3-quinone [cytosol] + GSH [cytosol]
   Genes: GSTM2

209. (No2)
   2.0276e-07 prot_Q9H4Y5 [extracellular] + pmet_HMR_2106 [cytosol] => 2-hydroxy-17beta-estradiol-4-S-glutathione [cytosol]
   Genes: GSTO2

Subsystem: Estrogen metabolism